One subsystem of AGORA2 Staphylococcus aureus M0622, a genome-scale metabolic model of Staphylococcus aureus M0622, version 2.01: 14 reactions and 13 genes.

- D-ribulose 5-phosphate(2-) -> 3,4-dihydroxy-2-butanone 4-phosphate + Formate + H+ in the cytosol. 3,4-Dihydroxy-2-butanone-4-phosphate synthase (EC 4.1.99.12), encoded by 1158690.3.1654_6.peg. MetaNetX MNXR26412.
- 4-(1-D-Ribitylamino)-5-aminouracil + 3,4-dihydroxy-2-butanone 4-phosphate -> 6,7-Dimethyl-8-(1-D-ribityl)lumazine + 2 H2O + phosphate in the cytosol. riboflavin synthase (EC 2.5.1.9), encoded by 1158690.3.1653_8.peg. MetaNetX MNXR82301.
- 2 6,7-Dimethyl-8-(1-D-ribityl)lumazine -> 4-(1-D-Ribitylamino)-5-aminouracil + Riboflavin in the cytosol. riboflavin synthase (EC 2.5.1.9), encoded by 1158690.3.1655_10.peg. MetaNetX MNXR84099.
- ATP + Riboflavin -> ADP + FMN + H+ in the cytosol. Riboflavin Kinase (EC 2.7.1.26), encoded by 1158690.3.1159_17_19.peg. KEGG R00549; MetaNetX MNXR103429.
- ATP + FMN + H+ -> FAD + Diphosphate in the cytosol. FMN Adenylyltransferase (EC 2.7.7.2), encoded by 1158690.3.1159_17_19.peg. Rhea 17240; KEGG R00161; MetaNetX MNXR95501.
- FMN + H+ + NADH -> Reduced FMN + NAD+ in the cytosol. FMN reductase (EC 1.5.1.29), encoded by U33_RS05445. MetaNetX MNXR69003.
- 2,5-Diamino-6-(ribosylamino)-4-(3H)-pyrimidinone 5-phosphate + H2O + H+ -> 5-Amino-6-(5-phosphoribosylamino)uracil + Ammonium in the cytosol. diaminohydroxyphosphoribosylaminopryrimidine deaminase (25drapp) (EC 3.5.4.26), encoded by 1158690.3.1656_2_5.peg.
- 5-Amino-6-(5-phosphoribosylamino)uracil + H+ + NADPH -> 5-Amino-6-(5-phosphoribitylamino)uracil + NADP+ in the cytosol. 5-amino-6-(5-phosphoribosylamino)uracil reductase (EC 1.1.1.193), encoded by 1158690.3.1656_2_5.peg. MetaNetX MNXR745.
- 5-Amino-6-(5-phosphoribitylamino)uracil + H2O -> 4-(1-D-Ribitylamino)-5-aminouracil + phosphate in the cytosol. pyrimidine phosphatase (EC 3.1.3.-), encoded by 1158690.3.857.peg. MetaNetX MNXR4352.
- 4 Fe2+ + 4 H+ + O2 -> 4 Fe3+ + 2 H2O in the cytosol. Ferroxidase (EC 1.16.3.1), encoded by U33_RS14450. MetaNetX MNXR2250.
- GTP + 3 H2O -> 2,5-Diamino-6-hydroxy-4-(5-phosphoribosylamino)-pyrimidine + Formate + 2 H+ + Diphosphate in the cytosol. GTP cyclohydrolase II (EC 3.5.4.25), encoded by 1158690.3.1654_6.peg. MetaNetX MNXR2835.
- 2,5-Diamino-6-hydroxy-4-(5-phosphoribosylamino)-pyrimidine + H2O + H+ -> 5-Amino-6-(5-phosphoribosylamino)uracil + Ammonium in the cytosol. diaminohydroxyphosphoribosylaminopyrimidine deaminase (EC 3.5.4.26), encoded by U33_RS12255 and U33_RS12255. MetaNetX MNXR82287.
- ATP + GTP -> AMP + Guanosine 3-diphosphate 5-triphosphate + H+ in the cytosol. GTP diphosphokinase (EC 2.7.6.5), encoded by U33_RS11610 or (U33_RS08520 or U33_RS16245). MetaNetX MNXR69192.
- H2O + NMN -> phosphate + N-Ribosylnicotinamide in the cytosol. 5-Nucleotidase (dTMP) (EC 3.1.3.35, 3.1.3.5, 3.1.3.89), encoded by U33_RS17380. MetaNetX MNXR15016.

Genes: 1158690.3.1656_2_5.peg, 1158690.3.1654_6.peg, U33_RS12255, U33_RS14450, 1158690.3.1159_17_19.peg, U33_RS05445, U33_RS11610, U33_RS08520, U33_RS16245, U33_RS17380, 1158690.3.857.peg, 1158690.3.1653_8.peg, 1158690.3.1655_10.peg

Subsystem: Vitamin B2 metabolism